YK0002 (franciscozorrilla/melanie_screen_GEMs): Glycine and Serine Metabolism
Organism: an organism or community that the file does not name
10 reactions and 12 genes.
The model file names no subsystems; reactions are grouped by the subsystem or pathway that their identifiers have in BiGG, VMH, KEGG or MetaCyc, so a group may be only a fragment of its pathway.

reaction | equation | compartment | EC | gene rule | PMID
DSERDHr: D-serine dehydrogenase | NADP+ + D-Serine <=> 2-Aminomalonate semialdehyde + H+ + NADPH | cytosol | - | NZ_CP030105_1_2147 or NZ_CP030105_1_2200 | -
LSERDHr: L-serine dehydrogenase | NADP+ + L-Serine <=> 2-Aminomalonate semialdehyde + H+ + NADPH | cytosol | 1.1.1.276 | NZ_CP030105_1_2147 or NZ_CP030105_1_2200 or NZ_CP030105_1_2986 | -
GLYCK2: Glycerate kinase | ATP + (R)-Glycerate => D-Glycerate 2-phosphate + ADP + H+ | cytosol | 2.7.1.31 | NZ_CP030105_1_2336 | -
PGCD: Phosphoglycerate dehydrogenase | 3-Phospho-D-glycerate + NAD+ => 3-Phosphohydroxypyruvate + H+ + NADH | cytosol | 1.1.1.95 | NZ_CP030105_1_1947 or NZ_CP030105_1_2842 | -
PSERT: Phosphoserine transaminase | 3-Phosphohydroxypyruvate + L-Glutamate => 2-Oxoglutarate + O-Phospho-L-serine | cytosol | 2.6.1.52 | NZ_CP030105_1_2843 | -
PSP_L: Phosphoserine phosphatase (L-serine) | H2O + O-Phospho-L-serine => Phosphate + L-Serine | cytosol | 3.1.3.3 | NZ_CP030105_1_1725 | -
GHMT2r: Glycine hydroxymethyltransferase, reversible | L-Serine + 5,6,7,8-Tetrahydrofolate <=> Glycine + H2O + 5,10-Methylenetetrahydrofolate | cytosol | 2.1.2.1 | NZ_CP030105_1_1682 | -
GLYAT: Glycine C-acetyltransferase | Acetyl-CoA + Glycine <=> L-2-Amino-3-oxobutanoate + CoA | cytosol | 2.3.1.37 | - | -
SERD_L: L-serine deaminase | L-Serine => Ammonium + Pyruvate | cytosol | 4.3.1.19 | NZ_CP030105_1_89 and NZ_CP030105_1_90 | -
SERD_D: D-serine deaminase | D-Serine => Ammonium + Pyruvate | cytosol | 4.3.1.18 | NZ_CP030105_1_1935 | -

Genes: NZ_CP030105_1_2147, NZ_CP030105_1_2200, NZ_CP030105_1_1682, NZ_CP030105_1_2336, NZ_CP030105_1_2986, NZ_CP030105_1_1947, NZ_CP030105_1_2842, NZ_CP030105_1_2843, NZ_CP030105_1_1725, NZ_CP030105_1_1935, NZ_CP030105_1_89, NZ_CP030105_1_90